One subsystem of AGORA2 Staphylococcus epidermidis M23864W2grey, a genome-scale metabolic model of Staphylococcus epidermidis M23864W2grey, version 2.01: 25 reactions and 12 genes.

- chorismate → 4-hydroxybenzoate + Pyruvate in the cytosol. Chorismate pyruvate lyase (EC 4.1.3.40), no gene assigned. MetaNetX MNXR1161.
- 4-hydroxybenzoate + all-trans-Octaprenyl diphosphate → 3-Octaprenyl-4-hydroxybenzoate + Diphosphate in the cytosol. Hydroxybenzoate octaprenyltransferase (EC 2.5.1.39), no gene assigned. MetaNetX MNXR55621.
- 3-Octaprenyl-4-hydroxybenzoate + proton → 2-Octaprenylphenol + Carbon dioxide in the cytosol. Octaprenyl-hydroxybenzoate decarboxylase (EC 4.1.1.-), no gene assigned. MetaNetX MNXR3978.
- 2-Octaprenylphenol + 2 ATP + 3 Water + Nicotinamide adenine dinucleotide → 2-Octaprenyl-6-hydroxyphenol + 2 ADP + 3 proton + Nicotinamide adenine dinucleotide - reduced + 2 hydrogenphosphate in the cytosol. 2-Octaprenylphenol hydroxylase (anaerobic), no gene assigned. MetaNetX MNXR3981.
- 2-Octaprenyl-6-hydroxyphenol + S-Adenosyl-L-methionine → 2-Octaprenyl-6-methoxyphenol + S-Adenosyl-L-homocysteine + proton in the cytosol. 2-octaprenyl-6-hydroxyphenol methylase (EC 2.1.1.222, 2.1.1.64), no gene assigned. MetaNetX MNXR3953.
- 2-Octaprenyl-6-methoxyphenol + 2 ATP + 3 Water + Nicotinamide adenine dinucleotide → 2-Octaprenyl-6-methoxy-1,4-benzoquinol + 2 ADP + 3 proton + Nicotinamide adenine dinucleotide - reduced + 2 hydrogenphosphate in the cytosol. 2-octaprenyl-6-methoxyphenol hydroxylase (anaerobic) (EC 1.14.13.-), no gene assigned.
- 2-Octaprenyl-6-methoxy-1,4-benzoquinol + S-Adenosyl-L-methionine → 2-Octaprenyl-3-methyl-6-methoxy- 1,4-benzoquinol + S-Adenosyl-L-homocysteine + proton in the cytosol. 2-Octaprenyl-6-methoxy-benzoquinol methylase (EC 2.1.1.201), no gene assigned. MetaNetX MNXR69584.
- 2-Octaprenyl-3-methyl-6-methoxy- 1,4-benzoquinol + 2 ATP + 3 Water + Nicotinamide adenine dinucleotide → 2-Octaprenyl-3-methyl-5-hydroxy-6-methoxy-1,4-benzoquinol + 2 ADP + 3 proton + Nicotinamide adenine dinucleotide - reduced + 2 hydrogenphosphate in the cytosol. 2-Octaprenyl-3-methyl-6-methoxy-1,4-benzoquinol hydroxylase (anaerobic) (EC 1.14.13.-), no gene assigned. MetaNetX MNXR69587.
- 2-Octaprenyl-3-methyl-5-hydroxy-6-methoxy-1,4-benzoquinol + S-Adenosyl-L-methionine → S-Adenosyl-L-homocysteine + proton + Ubiquinol-8 in the cytosol. 3-Dimethylubiquinonol 3-methyltransferase (EC 2.1.1.64), no gene assigned. MetaNetX MNXR1632.
- S-Adenosyl-L-homocysteine + Menaquinol 7 + Nicotinamide adenine dinucleotide phosphate → 2-Demethylmenaquinone 7 + S-Adenosyl-L-methionine + Nicotinamide adenine dinucleotide phosphate - reduced in the cytosol. S-adenosylmethione,2-demthylmenaquinone methyltransferase (menaquinone 7), no gene assigned. MetaNetX MNXR93929.
- 2-Demethylmenaquinone 7 + Carbon dioxide + Nicotinamide adenine dinucleotide - reduced + Diphosphate → 1,4-Dihydroxy-2-naphthoate + all-trans-Heptaprenyl diphosphate + Nicotinamide adenine dinucleotide in the cytosol. 1,4-dihydroxy-2-naphthoate polyprenyltransferase (EC 2.5.1.74), no gene assigned. MetaNetX MNXR79883.
- 1,4-Dihydroxy-2-naphthoate + Phytyl diphosphate ⇌ Carbon dioxide + Demethylphylloquinone + proton + Diphosphate in the cytosol. 1,4-dihydroxy-2-naphthoate octaprenyltransferase (EC 2.5.1.74), encoded by EQW00_RS08930. MetaNetX MNXR74896.
- 1,4-Dihydroxy-2-naphthoate + all-trans-Octaprenyl diphosphate → 2-Demethylmenaquinone 8 + Carbon dioxide + proton + Diphosphate in the cytosol. 1,4-dihydroxy-2-naphthoate octaprenyltransferase, encoded by 525375.3.567.peg.
- 2-Demethylmenaquinone 8 + S-Adenosyl-L-methionine ⇌ S-Adenosyl-L-homocysteine + proton + Menaquinone 8 in the cytosol. S-adenosylmethione:2-demthylmenaquinone methyltransferase (menaquinone 8), encoded by 525375.3.163.peg. MetaNetX MNXR68360.
- 1,4-Dihydroxy-2-naphthoate + proton + all-trans-Octaprenyl diphosphate → 2-Demethylmenaquinol 8 + Carbon dioxide + Diphosphate in the cytosol. 1,4-dihydroxy-2-naphthoate octaprenyltransferase (EC 2.5.1.74), encoded by EQW00_RS08930. MetaNetX MNXR55224.
- 2-Demethylmenaquinol 8 + S-Adenosyl-L-methionine → S-Adenosyl-L-homocysteine + proton + Menaquinol 8 in the cytosol. S-adenosylmethione:2-demthylmenaquinole methyltransferase (menaquinone 8) (EC 2.1.1.163), no gene assigned. MetaNetX MNXR710.
- 2-Oxoglutarate + proton + Isochorismate ⇌ 2-Succinyl-6-hydroxy-2,4-cyclohexadiene-1-carboxylate + Carbon dioxide + Pyruvate in the cytosol. 2 succinyl 6 hydroxy 2 4 cyclohexadiene 1 carboxylate synthase (EC 4.2.99.20, 2.2.1.9), no gene assigned. MetaNetX MNXR27537.
- 2-Succinyl-6-hydroxy-2,4-cyclohexadiene-1-carboxylate → Water + o-Succinylbenzoate in the cytosol. O-succinylbenzoate-CoA synthase (EC 4.2.1.-), encoded by 525375.3.1330.peg. MetaNetX MNXR4945.
- ATP + Coenzyme A + o-Succinylbenzoate → AMP + Diphosphate + O-Succinylbenzoyl-CoA in the cytosol. o-succinylbenzoate-CoA ligase (EC 6.2.1.26), encoded by 525375.3.1329.peg. MetaNetX MNXR4944.
- proton + O-Succinylbenzoyl-CoA → 1,4-Dihydroxy-2-naphthoyl-CoA + Water in the cytosol. 1,4-dihydroxy-2-naphthoyl-CoA synthase, encoded by HMPREF0794_RS07685.
- 1,4-Dihydroxy-2-naphthoyl-CoA + Water → Coenzyme A + 1,4-Dihydroxy-2-naphthoate + proton in the cytosol. 1,4-dihydroxy-2-naphthoyl-CoA hydrolase, encoded by 525375.3.1643.peg.
- O-Succinylbenzoyl-CoA → Coenzyme A + 1,4-Dihydroxy-2-naphthoate in the cytosol. naphthoate synthase (EC 4.1.3.36), encoded by 525375.3.563.peg. MetaNetX MNXR3857.
- chorismate ⇌ Isochorismate in the cytosol. isochorismate synthase (EC 5.4.99.6), encoded by 525375.3.566.peg. MetaNetX MNXR3070.
- 2-Oxoglutarate + proton + Isochorismate → 2-Succinyl-5-enolpyruvyl-6-hydroxy-3-cyclohexene-1-carboxylate + Carbon dioxide in the cytosol. 2-succinyl-5-enolpyruvyl-6-hydroxy-3-cyclohexene-1-carboxylic-acid synthase (EC 2.2.1.9), encoded by 525375.3.565.peg. MetaNetX MNXR57284.
- 2-Succinyl-5-enolpyruvyl-6-hydroxy-3-cyclohexene-1-carboxylate → 2-Succinyl-6-hydroxy-2,4-cyclohexadiene-1-carboxylate + Pyruvate in the cytosol. 2-succinyl-6-hydroxy-2,4-cyclohexadiene-1-carboxylate synthase (EC 4.2.99.20), encoded by 525375.3.302.peg or 525375.3.564.peg. MetaNetX MNXR57288.

Subsystem: Ubiquinone and other terpenoid-quinone biosynthesis